One subsystem of E. coli iJR904 (bioasp/meneco-pp), a genome-scale metabolic model of an organism or community that the file does not name: 81 reactions.
The model file names no subsystems; reactions are grouped by the subsystem or pathway that their identifiers have in BiGG, VMH, KEGG or MetaCyc, so a group may be only a fragment of its pathway.

1. Adenylate kinase, EC 2.7.4.3
   AMP C10H12N5O7P + ATP C10H12N5O13P3 <=> 2 ADP C10H12N5O10P2  (cytosol)

2. Adentylate kinase (GTP), EC 2.7.4.10, 2.7.4.4
   AMP C10H12N5O7P + GTP C10H12N5O14P3 <=> ADP C10H12N5O10P2 + GDP C10H12N5O11P2  (cytosol)

3. Adentylate kinase (ITP)
   AMP C10H12N5O7P + ITP C10H11N4O14P3 <=> ADP C10H12N5O10P2 + IDP C10H11N4O11P2  (cytosol)

4. Adenylate cyclase, EC 4.6.1.1
   ATP C10H12N5O13P3 => CAMP C10H11N5O6P + Diphosphate  (cytosol)

5. AMP nucleosidase, EC 3.2.2.4
   AMP C10H12N5O7P + H2O => Alpha-D-Ribose 5-phosphate + Adenine  (cytosol)

6. Adenine deaminase, EC 3.5.4.2
   Adenine + H2O + H+ => Hypoxanthine + Ammonium  (cytosol)

7. Hypoxanthine phosphoribosyltransferase (Hypoxanthine), EC 2.4.2.8
   Hypoxanthine + 5-Phospho-alpha-D-ribose 1-diphosphate => IMP C10H11N4O8P + Diphosphate  (cytosol)

8. 5'-nucleotidase (IMP), EC 3.1.3.5, 3.1.3.99
   H2O + IMP C10H11N4O8P => Inosine + Phosphate  (cytosol)

9. Insosine kinase, EC 2.7.1.73
   ATP C10H12N5O13P3 + Inosine => IMP C10H11N4O8P + ADP C10H12N5O10P2 + H+  (cytosol)

10. Purine-nucleoside phosphorylase (Inosine), EC 2.4.2.1, 2.4.2.15
   Inosine + Phosphate <=> Hypoxanthine + Alpha-D-Ribose 1-phosphate  (cytosol)

11. Purine-nucleoside phosphorylase (Deoxyinosine), EC 2.4.2.1, 2.4.2.4
   Deoxyinosine + Phosphate <=> Hypoxanthine + 2-Deoxy-D-ribose 1-phosphate  (cytosol)

12. Deoxyuridine phosphorylase, EC 2.4.2.1, 2.4.2.2, 2.4.2.3
   Deoxyuridine + Phosphate <=> Uracil + 2-Deoxy-D-ribose 1-phosphate  (cytosol)

13. Purine-nucleoside phosphorylase (Deoxyadenosine), EC 2.4.2.1
   dad-2 + Phosphate <=> Adenine + 2-Deoxy-D-ribose 1-phosphate  (cytosol)

14. Purine-nucleoside phosphorylase (Deoxyguanosine), EC 2.4.2.1, 2.4.2.4
   Deoxyguanosine + Phosphate <=> Guanine + 2-Deoxy-D-ribose 1-phosphate  (cytosol)

15. Thymidine phosphorylase, EC 2.4.2.2, 2.4.2.4
   Phosphate + Thymidine C10H14N2O5 <=> Thymine C5H6N2O2 + 2-Deoxy-D-ribose 1-phosphate  (cytosol)

16. Guanine deaminase, EC 3.5.4.3
   Guanine + H2O + H+ => Xanthine + Ammonium  (cytosol)

17. Purine-nucleoside phosphorylase (Xanthosine), EC 2.4.2.-, 2.4.2.1
   Phosphate + Xanthosine <=> Alpha-D-Ribose 1-phosphate + Xanthine  (cytosol)

18. Purine-nucleoside phosphorylase (Adenosine), EC 2.4.2.1
   Adenosine + Phosphate <=> Alpha-D-Ribose 1-phosphate + Adenine  (cytosol)

19. Adenine phosphoribosyltransferase, EC 2.4.2.7, 2.4.2.8
   Adenine + 5-Phospho-alpha-D-ribose 1-diphosphate => Diphosphate + AMP C10H12N5O7P  (cytosol)

20. Purine-nucleoside phosphorylase (Guanosine), EC 2.4.2.1, 2.4.2.15
   Guanosine + Phosphate <=> Alpha-D-Ribose 1-phosphate + Guanine  (cytosol)

21. Guanine phosphoribosyltransferase, EC 2.4.2.22, 2.4.2.7, 2.4.2.8
   Guanine + 5-Phospho-alpha-D-ribose 1-diphosphate => GMP C10H12N5O8P + Diphosphate  (cytosol)

22. Guanylate kinase (GMP:ATP), EC 2.7.4.8
   ATP C10H12N5O13P3 + GMP C10H12N5O8P <=> ADP C10H12N5O10P2 + GDP C10H12N5O11P2  (cytosol)

23. Pyrimidine-nucleoside phosphorylase (uracil), EC 2.4.2.2, 2.4.2.3
   Phosphate + Uridine <=> Alpha-D-Ribose 1-phosphate + Uracil  (cytosol)

24. Uracil phosphoribosyltransferase, EC 2.4.2.9
   5-Phospho-alpha-D-ribose 1-diphosphate + Uracil => UMP C9H11N2O9P + Diphosphate  (cytosol)

25. 5'-nucleotidase (UMP), EC 3.1.3.5
   H2O + UMP C9H11N2O9P => Uridine + Phosphate  (cytosol)

26. Uridine kinase (GTP:Uridine), EC 2.7.1.48
   GTP C10H12N5O14P3 + Uridine => H+ + UMP C9H11N2O9P + GDP C10H12N5O11P2  (cytosol)

27. UMP kinase, EC 2.7.4.14, 2.7.4.22, 2.7.4.4
   ATP C10H12N5O13P3 + UMP C9H11N2O9P <=> ADP C10H12N5O10P2 + UDP C9H11N2O12P2  (cytosol)

28. Nucleoside-diphosphate kinase (ATP:UDP), EC 2.7.4.6
   ATP C10H12N5O13P3 + UDP C9H11N2O12P2 <=> ADP C10H12N5O10P2 + UTP C9H11N2O15P3  (cytosol)

29. Nucleoside triphosphate pyrophosphorylase (utp), EC 3.6.1.8, 3.6.1.9
   H2O + UTP C9H11N2O15P3 => H+ + UMP C9H11N2O9P + Diphosphate  (cytosol)

30. Ribonucleoside triphosphate reductase  UTP, EC 1.17.4.2
   Reduced thioredoxin + UTP C9H11N2O15P3 => H2O + Oxidized thioredoxin + DUTP C9H11N2O14P3  (cytosol)

31. DUTP diphosphatase, EC 3.6.1.-, 3.6.1.23, 3.6.1.9
   DUTP C9H11N2O14P3 + H2O => DUMP C9H11N2O8P + H+ + Diphosphate  (cytosol)

32. 5'-nucleotidase (dUMP), EC 3.1.3.5, 3.1.3.89
   DUMP C9H11N2O8P + H2O => Phosphate + Deoxyuridine  (cytosol)

33. Deoxyuridine kinase (ATP:Deoxyuridine), EC 2.7.1.145, 2.7.1.21
   ATP C10H12N5O13P3 + Deoxyuridine => DUMP C9H11N2O8P + ADP C10H12N5O10P2 + H+  (cytosol)

34. Thymidylate synthase, EC 2.1.1.45
   DUMP C9H11N2O8P + 5,10-Methylenetetrahydrofolate => 7,8-Dihydrofolate + DTMP C10H13N2O8P  (cytosol)

35. DTMP kinase, EC 2.7.4.12, 2.7.4.13, 2.7.4.9
   ATP C10H12N5O13P3 + DTMP C10H13N2O8P <=> ADP C10H12N5O10P2 + DTDP C10H13N2O11P2  (cytosol)

36. Nucleoside-diphosphate kinase (ATP:dTDP), EC 2.7.4.6
   ATP C10H12N5O13P3 + DTDP C10H13N2O11P2 <=> ADP C10H12N5O10P2 + DTTP C10H13N2O14P3  (cytosol)

37. Nucleoside triphosphate pyrophosphorylase (dttp), EC 3.6.1.19, 3.6.1.9
   DTTP C10H13N2O14P3 + H2O => H+ + DTMP C10H13N2O8P + Diphosphate  (cytosol)

38. 5'-nucleotidase (dTMP), EC 3.1.3.35, 3.1.3.5, 3.1.3.89
   DTMP C10H13N2O8P + H2O => Thymidine C10H14N2O5 + Phosphate  (cytosol)

39. Thymidine kinase (ATP:thymidine), EC 2.7.1.145, 2.7.1.21
   ATP C10H12N5O13P3 + Thymidine C10H14N2O5 => ADP C10H12N5O10P2 + H+ + DTMP C10H13N2O8P  (cytosol)

40. Uridylate kinase (dUMP), EC 2.7.4.13, 2.7.4.4, 2.7.4.9
   ATP C10H12N5O13P3 + DUMP C9H11N2O8P <=> ADP C10H12N5O10P2 + DUDP C9H11N2O11P2  (cytosol)

41. Nucleoside-diphosphate kinase (ATP:dUDP), EC 2.7.4.6
   ATP C10H12N5O13P3 + DUDP C9H11N2O11P2 <=> ADP C10H12N5O10P2 + DUTP C9H11N2O14P3  (cytosol)

42. Ribonucleoside-diphosphate reductase (UDP), EC 1.17.4.1
   Reduced thioredoxin + UDP C9H11N2O12P2 => H2O + Oxidized thioredoxin + DUDP C9H11N2O11P2  (cytosol)

43. Xanthine phosphoribosyltransferase, EC 2.4.2.22, 2.4.2.8
   5-Phospho-alpha-D-ribose 1-diphosphate + Xanthine => Diphosphate + Xanthosine 5'-phosphate  (cytosol)

44. 5'-nucleotidase (XMP), EC 3.1.3.5
   H2O + Xanthosine 5'-phosphate => Xanthosine + Phosphate  (cytosol)

45. Ap4A hydrolase, EC 3.6.1.41
   P1,P4-Bis(5'-adenosyl) tetraphosphate + H2O => 2 ADP C10H12N5O10P2 + 2 H+  (cytosol)

46. Ap5A hydrolase, EC 3.6.1.61
   P1,P5-Bis(5'-adenosyl) pentaphosphate + H2O => ATP C10H12N5O13P3 + ADP C10H12N5O10P2 + 2 H+  (cytosol)

47. Deoxyguanylate kinase (dGMP:ATP), EC 2.7.4.12, 2.7.4.13, 2.7.4.8
   ATP C10H12N5O13P3 + DGMP C10H12N5O7P <=> ADP C10H12N5O10P2 + DGDP C10H12N5O10P2  (cytosol)

48. Nucleoside-diphosphate kinase (ATP:dGDP), EC 2.7.4.6
   ATP C10H12N5O13P3 + DGDP C10H12N5O10P2 <=> ADP C10H12N5O10P2 + DGTP C10H12N5O13P3  (cytosol)

49. Nucleoside triphosphate tripolyhydrolase, EC 3.1.5.1
   DGTP C10H12N5O13P3 + H2O => Deoxyguanosine + Inorganic triphosphate  (cytosol)

50. Gp4G hydrolase
   P1,P4-Bis(5'-guanosyl) tetraphosphate + H2O => 2 H+ + 2 GDP C10H12N5O11P2  (cytosol)

51. Nucleoside-diphosphate kinase (ATP:GDP), EC 2.7.4.6
   ATP C10H12N5O13P3 + GDP C10H12N5O11P2 <=> ADP C10H12N5O10P2 + GTP C10H12N5O14P3  (cytosol)

52. 5'-nucleotidase (AMP), EC 3.1.3.5
   AMP C10H12N5O7P + H2O => Adenosine + Phosphate  (cytosol)

53. Adenosine deaminase, EC 3.5.4.4
   Adenosine + H2O + H+ => Inosine + Ammonium  (cytosol)

54. Adenosine kinase, EC 2.7.1.20, 2.7.1.74
   Adenosine + ATP C10H12N5O13P3 => ADP C10H12N5O10P2 + H+ + AMP C10H12N5O7P  (cytosol)

55. Nucleoside triphosphate pyrophosphorylase (gtp), EC 3.6.1.-, 3.6.1.8, 3.6.1.9
   GTP C10H12N5O14P3 + H2O => H+ + GMP C10H12N5O8P + Diphosphate  (cytosol)

56. Nucleoside triphosphate pyrophosphorylase (atp), EC 3.6.1.8, 3.6.1.9
   ATP C10H12N5O13P3 + H2O => H+ + Diphosphate + AMP C10H12N5O7P  (cytosol)

57. Nucleoside triphosphate tripolyhydrolase
   GTP C10H12N5O14P3 + H2O => Guanosine + Inorganic triphosphate  (cytosol)

58. Guanosine kinase, EC 2.7.1.73
   ATP C10H12N5O13P3 + Guanosine => ADP C10H12N5O10P2 + H+ + GMP C10H12N5O8P  (cytosol)

59. Ribonucleoside-diphosphate reductase (ADP), EC 1.17.4.1
   ADP C10H12N5O10P2 + Reduced thioredoxin => H2O + Oxidized thioredoxin + DADP C10H12N5O9P2  (cytosol)

60. Deoxyadenylate kinase, EC 2.7.4.11, 2.7.4.13, 2.7.4.3
   ATP C10H12N5O13P3 + DAMP C10H12N5O6P <=> ADP C10H12N5O10P2 + DADP C10H12N5O9P2  (cytosol)

61. Nucleoside-diphosphate kinase (ATP:dADP), EC 2.7.4.6
   ATP C10H12N5O13P3 + DADP C10H12N5O9P2 <=> ADP C10H12N5O10P2 + DATP C10H12N5O12P3  (cytosol)

62. Nucleoside triphosphate pyrophosphorylase (datp), EC 3.6.1.19, 3.6.1.9
   DATP C10H12N5O12P3 + H2O => H+ + DAMP C10H12N5O6P + Diphosphate  (cytosol)

63. 5'-nucleotidase (dAMP), EC 3.1.3.5, 3.1.3.89
   DAMP C10H12N5O6P + H2O => Phosphate + dad-2  (cytosol)

64. Deoxyadenosine deaminase, EC 3.5.4.4
   dad-2 + H2O + H+ => Deoxyinosine + Ammonium  (cytosol)

65. Ribonucleoside-diphosphate reductase (GDP), EC 1.17.4.1
   GDP C10H12N5O11P2 + Reduced thioredoxin => H2O + DGDP C10H12N5O10P2 + Oxidized thioredoxin  (cytosol)

66. Ribonucleoside triphosphate reductase  ATP, EC 1.17.4.2
   ATP C10H12N5O13P3 + Reduced thioredoxin => H2O + DATP C10H12N5O12P3 + Oxidized thioredoxin  (cytosol)

67. Ribonucleoside triphosphate reductase  GTP, EC 1.17.4.2
   GTP C10H12N5O14P3 + Reduced thioredoxin => H2O + Oxidized thioredoxin + DGTP C10H12N5O13P3  (cytosol)

68. CMP nucleosidase, EC 3.2.2.10
   CMP C9H12N3O8P + H2O => Cytosine + Alpha-D-Ribose 5-phosphate  (cytosol)

69. Cytosine deaminase, EC 3.5.4.1
   Cytosine + H2O + H+ => Ammonium + Uracil  (cytosol)

70. Cytidine deaminase, EC 3.5.4.5
   Cytidine + H2O + H+ => Uridine + Ammonium  (cytosol)

71. Cytidine kinase (GTP), EC 2.7.1.213, 2.7.1.48
   Cytidine + GTP C10H12N5O14P3 => H+ + CMP C9H12N3O8P + GDP C10H12N5O11P2  (cytosol)

72. Cytidylate kinase (CMP), EC 2.7.4.14, 2.7.4.25
   ATP C10H12N5O13P3 + CMP C9H12N3O8P <=> ADP C10H12N5O10P2 + CDP C9H12N3O11P2  (cytosol)

73. Nucleoside-diphosphate kinase (ATP:CDP), EC 2.7.4.6
   ATP C10H12N5O13P3 + CDP C9H12N3O11P2 <=> ADP C10H12N5O10P2 + CTP C9H12N3O14P3  (cytosol)

74. Nucleoside triphosphate pyrophosphorylase (ctp), EC 3.6.1.65, 3.6.1.8, 3.6.1.9
   CTP C9H12N3O14P3 + H2O => H+ + Diphosphate + CMP C9H12N3O8P  (cytosol)

75. 5'-nucleotidase (CMP), EC 3.1.3.5, 3.1.3.91
   CMP C9H12N3O8P + H2O => Phosphate + Cytidine  (cytosol)

76. Ribonucleoside triphosphate reductase  CTP, EC 1.17.4.2
   CTP C9H12N3O14P3 + Reduced thioredoxin => H2O + DCTP C9H12N3O13P3 + Oxidized thioredoxin  (cytosol)

77. DCTP deaminase, EC 3.5.4.13
   DCTP C9H12N3O13P3 + H2O + H+ => Ammonium + DUTP C9H11N2O14P3  (cytosol)

78. Nucleoside-diphosphate kinase (ATP:dCDP), EC 2.7.4.6
   ATP C10H12N5O13P3 + DCDP C9H12N3O10P2 <=> ADP C10H12N5O10P2 + DCTP C9H12N3O13P3  (cytosol)

79. Nucleoside triphosphate pyrophosphorylase (dctp), EC 3.6.1.12, 3.6.1.65, 3.6.1.9
   DCTP C9H12N3O13P3 + H2O => H+ + Diphosphate + DCMP C9H12N3O7P  (cytosol)

80. Cytidylate kinase (dCMP), EC 2.7.4.13, 2.7.4.14, 2.7.4.25
   ATP C10H12N5O13P3 + DCMP C9H12N3O7P <=> ADP C10H12N5O10P2 + DCDP C9H12N3O10P2  (cytosol)

81. 5'-nucleotidase (dCMP), EC 3.1.3.5, 3.1.3.89
   DCMP C9H12N3O7P + H2O => Deoxycytidine + Phosphate  (cytosol)

Subsystem: Nucleotide Salvage Pathway